Path2Models BMID000000141809: Reactions with no subsystem (part 2 of 6)
Organism: Pseudoalteromonas haloplanktis (strain TAC 125)
809 reactions and 586 genes.

- H(+) + NADH(2-) + 3-[(3aS,4S,5R,7aS)-5-hydroxy-7a-methyl-1-oxo-octahydro-1H-inden-4-yl]-3-oxopropanoyl-CoA ⇌ NAD(+) + 3-[(3aS,4S,5R,7aS)-5-hydroxy-7a-methyl-1-oxo-octahydro-1H-inden-4-yl]-3-hydroxypropanoyl-CoA in the intracellular. MNXR22345_i (EC 1.1.1.35), encoded by MetaCyc_GJIU_11_MONOMER or MetaCyc_GJIU_973_MONOMER.
- H2O + (2E)-3-[(3aS,4S,5R,7aS)-5-hydroxy-7a-methyl-1-oxo-octahydro-1H-inden-4-yl]prop-2-enoyl-CoA ⇌ 3-[(3aS,4S,5R,7aS)-5-hydroxy-7a-methyl-1-oxo-octahydro-1H-inden-4-yl]-3-hydroxypropanoyl-CoA in the intracellular. MNXR22344_i (EC 4.2.1.-), no gene assigned.
- H(+) + NADH(2-) + acetoacetyl-CoA ⇌ (S)-3-hydroxybutanoyl-CoA(4-) + NAD(+) in the intracellular. MNXR62429_i (EC 1.1.1.35), encoded by MetaCyc_GJIU_11_MONOMER or MetaCyc_GJIU_973_MONOMER.
- H(+) + NADPH + acetoacetyl-CoA ⇌ (S)-3-hydroxybutanoyl-CoA(4-) + NADP(+) in the intracellular. MNXR61626_i (EC 1.1.1.157), encoded by MetaCyc_GJIU_405_MONOMER.
- H(+) + 3alpha,12alpha-dihydroxy-7-oxo-5beta-cholanate + NADPH ⇌ 7-epicholate + NADP(+) in the intracellular. MNXR9994_i (EC 1.1.1.201), no gene assigned.
- NADPH + a trans-2,trans-4-dienoyl-CoA ⇌ NADP(+) + a trans-3-enoyl-CoA in the intracellular. MNXR22202_i (EC 1.3.1.34), encoded by MetaCyc_GJIU_901_MONOMER or MetaCyc_GJIU_1444_MONOMER.
- H(+) + NADP(+) + a trans-3-enoyl-CoA ⇌ a 2-trans-4-cis-dienoyl-CoA + NADPH in the intracellular. MNXR22954_i (EC 1.3.1.34), encoded by MetaCyc_GJIU_901_MONOMER or MetaCyc_GJIU_1444_MONOMER.
- H(+) + 3alpha,7alpha-dihydroxy-12-oxo-5beta-cholanate + NADPH ⇌ 3alpha,7alpha,12beta-trihydroxy-5beta-cholanate + NADP(+) in the intracellular. 12beta-hydroxysteroid:NADP+ 12-oxidoreductase (EC 1.1.1.238), no gene assigned.
- H(+) + trans-Δ2, cis-Δ4-decadienoyl-CoA + NADPH ⇌ NADP(+) + trans-dec-2-enoyl-CoA in the intracellular. MNXR20300_i (EC 1.3.1.34), encoded by MetaCyc_GJIU_901_MONOMER or MetaCyc_GJIU_1444_MONOMER.
- an oxidized electron-transfer flavoprotein + decanoyl-CoA ⇌ a reduced electron-transfer flavoprotein + trans-dec-2-enoyl-CoA in the intracellular. MNXR63112_i (EC 1.3.8.7), encoded by MetaCyc_GJIU_3437_MONOMER or MetaCyc_GJIU_894_MONOMER or MetaCyc_GJIU_897_MONOMER or MetaCyc_GJIU_898_MONOMER or MetaCyc_GJIU_899_MONOMER or MetaCyc_GJIU_1491_MONOMER or MetaCyc_GJIU_1969_MONOMER or MetaCyc_GJIU_2001_MONOMER or MetaCyc_GJIU_2187_MONOMER or MetaCyc_GJIU_2188_MONOMER.
- a reduced electron-transfer flavoprotein + L-glutamine residue ⇌ an ubiquinol + an oxidized electron-transfer flavoprotein in the intracellular. MNXR61470_i (EC 1.5.5.1), encoded by MetaCyc_GJIU_1652_MONOMER.
- 4 H(+) + 2 H2O + 2 L-glutamine residue ⇌ 4 H(+) + 2 an ubiquinol + dioxygen in the intracellular. MNXR63906_i (EC 1.10.3.-), encoded by MetaCyc_GJIU_2070_MONOMER or MetaCyc_GJIU_2286_MONOMER or MetaCyc_GJIU_2287_MONOMER or MetaCyc_GJIU_2288_MONOMER.
- 5 H(+) + 2 H2O + 2 L-glutamine residue ⇌ 5 H(+) + 2 an ubiquinol + dioxygen in the intracellular. MNXR62587_i (EC 1.10.3.10, 1.10.3.11), encoded by MetaCyc_GJIU_2070_MONOMER or MetaCyc_GJIU_2286_MONOMER or MetaCyc_GJIU_2287_MONOMER or MetaCyc_GJIU_2288_MONOMER.
- succinate(2-) + L-glutamine residue ⇌ an ubiquinol + fumarate(2-) in the intracellular. MNXR64189_i (EC 1.3.5.1), encoded by MetaCyc_GJIU_1682_MONOMER.
- 8 H(+) + 2 H2O + 2 L-glutamine residue ⇌ 8 H(+) + 2 an ubiquinol + dioxygen in the intracellular. MNXR63907_i (EC 1.10.3.10), encoded by MetaCyc_GJIU_2285_MONOMER or MetaCyc_GJIU_2288_MONOMER.
- ethanol + L-glutamine residue ⇌ an ubiquinol + acetaldehyde in the intracellular. MNXR62271_i (EC 1.1.5.5), encoded by MetaCyc_GJIU_586_MONOMER.
- L-glutamine residue + sn-glycerol 3-phosphate(2-) ⇌ an ubiquinol + glycerone phosphate in the intracellular. MNXR63900_i (EC 1.1.5.3), no gene assigned.
- beta-D-glucose + L-glutamine residue ⇌ an ubiquinol + D-glucono-1,5-lactone in the intracellular. MNXR61961_i (EC 1.1.5.2), encoded by MetaCyc_GJIU_296_MONOMER.
- (S)-dihydroorotate + L-glutamine residue ⇌ an ubiquinol + orotate in the intracellular. MNXR63948_i (EC 1.3.5.2, 1.3.99.11), encoded by MetaCyc_GJIU_1702_MONOMER.
- 2 a reduced c-type cytochrome + L-glutamine residue ⇌ an ubiquinol + 2 ferricytochrome c in the intracellular. MNXR61449_i (EC 1.10.2.2), encoded by MetaCyc_GJIU_2583_MONOMER or MetaCyc_GJIU_2584_MONOMER or MetaCyc_GJIU_2585_MONOMER.
- H(+) + NADH(2-) + L-glutamine residue ⇌ an ubiquinol + NAD(+) in the intracellular. MNXR63912_i (EC 1.6.5.3, 1.6.5.9), encoded by MetaCyc_GJIU_2819_MONOMER.
- 5 H(+) + NADH(2-) + L-glutamine residue ⇌ 4 H(+) + an ubiquinol + NAD(+) in the intracellular. MNXR62045_i (EC 1.6.5.3), encoded by MetaCyc_GJIU_2819_MONOMER.
- H(+) + NADH(2-) + 3,22-dioxochol-4-en-24-oyl-CoA ⇌ NAD(+) + 22-hydroxy-3-oxochol-4-en-24-oyl-CoA in the intracellular. MNXR22324_i (EC 1.1.1.35), encoded by MetaCyc_GJIU_11_MONOMER or MetaCyc_GJIU_973_MONOMER.
- H(+) + NADH(2-) + 3,24-dioxocholest-4-en-26-oyl-CoA ⇌ NAD(+) + 24-hydroxy-3-oxocholest-4-en-26-oyl-CoA in the intracellular. MNXR22320_i (EC 1.1.1.35), encoded by MetaCyc_GJIU_11_MONOMER or MetaCyc_GJIU_973_MONOMER.
- H(+) + NADH(2-) + L-ribulose ⇌ NAD(+) + L-arabinitol in the intracellular. MNXR335_i (EC 1.1.1.13), encoded by MetaCyc_GJIU_2433_MONOMER or MetaCyc_GJIU_2777_MONOMER.
- H2O + fatty aldehyde + NAD(+) ⇌ 2 H(+) + NADH(2-) + a straight chain 2,3,4-saturated fatty acid in the intracellular. MNXR64148_i (EC 1.2.1.-), encoded by MetaCyc_GJIU_3286_MONOMER.
- diphosphate(3-) + AMP + a straight chain 2,3,4-saturated fatty acyl CoA ⇌ CoA + ATP + a straight chain 2,3,4-saturated fatty acid in the intracellular. MNXR64149_i (EC 6.2.1.-), no gene assigned.
- NADH(2-) + H2O ⇌ (6S)-6beta-hydroxy-1,4,5,6-tetrahydronicotinamide adenine dinucleotide in the intracellular. MNXR22348_i, no gene assigned.
- NADH(2-) + H2O ⇌ (6R)-6beta-hydroxy-1,4,5,6-tetrahydronicotinamide adenine dinucleotide in the intracellular. MNXR22349_i, no gene assigned.
- H2O + octanal + NAD(+) ⇌ 2 H(+) + NADH(2-) + octanoate in the intracellular. MNXR20704_i (EC 1.2.1.3), encoded by MetaCyc_GJIU_3428_MONOMER or MetaCyc_GJIU_2196_MONOMER or MetaCyc_GJIU_3286_MONOMER.
- H2O + fatty aldehyde + NAD(+) ⇌ H(+) + NADH(2-) + fatty acid anion in the intracellular. MNXR63220_i (EC 1.2.1.3), encoded by MetaCyc_GJIU_3286_MONOMER.
- H2O + aldehyde + NADP(+) ⇌ 2 H(+) + NADPH + fatty acid anion in the intracellular. aldehyde:NADP+ oxidoreductase (EC 1.2.1.4, 1.2.1.5), encoded by MetaCyc_GJIU_3428_MONOMER or MetaCyc_GJIU_2196_MONOMER.
- 2 H(+) + H2O + hnu + flavin mononucleotide + fatty acid anion ⇌ FMNH2 + aldehyde + dioxygen in the intracellular. Alkanal,reduced-FMN:oxygen oxidoreductase (1-hydroxylating, luminescing) (EC 1.14.14.3), encoded by MetaCyc_GJIU_3600_MONOMER.
- a primary alcohol + 2 an oxidized cytochrome c550 ⇌ aldehyde + 2 a reduced cytochrome c550 in the intracellular. MNXR37387_i (EC 1.1.2.8), encoded by MetaCyc_GJIU_586_MONOMER.
- a primary alcohol + an oxidized azurin ⇌ aldehyde + a reduced azurin in the intracellular. alcohol:azurin oxidoreductase (EC 1.1.9.1), encoded by MetaCyc_GJIU_586_MONOMER.
- 2 an oxidized cytochrome cL + a primary alcohol ⇌ 2 a reduced cytochrome cL + aldehyde in the intracellular. MNXR37386_i (EC 1.1.2.7), encoded by MetaCyc_GJIU_586_MONOMER.
- H(+) + aldehyde + NADPH ⇌ NADP(+) + a primary alcohol in the intracellular. primary_alcohol:NADP+ oxidoreductase (EC 1.1.1.2, 1.1.1.71), encoded by MetaCyc_GJIU_586_MONOMER.
- H2O + glycerol 1-phosphodiester ⇌ H(+) + sn-glycerol 3-phosphate(2-) + a primary alcohol in the intracellular. Glycerophosphodiester glycerophosphohydrolase (EC 3.1.4.46), encoded by MetaCyc_GJIU_2538_MONOMER.
- a primary alcohol + phosphate ⇌ phosphate monoester (0) + H2O in the intracellular. phosphate-monoester phosphohydrolase (EC 3.1.3.1, 3.1.3.2), encoded by MetaCyc_GJIU_697_MONOMER or MetaCyc_GJIU_3561_MONOMER or MetaCyc_GJIU_1896_MONOMER or MetaCyc_GJIU_3028_MONOMER or MetaCyc_GJIU_3029_MONOMER.
- acceptor beta-D-glucuronoside + H2O ⇌ a primary alcohol + D-glucuronate in the intracellular. MNXR61891_i (EC 3.2.1.31), no gene assigned.
- [protein]-disulfide + H2O + a primary alcohol ⇌ alkyl hydroperoxide + 2 peptidyl-cysteine in the intracellular. MNXR61450_i (EC 1.11.1.15), encoded by MetaCyc_GJIU_847_MONOMER or MetaCyc_GJIU_3330_MONOMER or MetaCyc_GJIU_3331_MONOMER.
- thioredoxin + alkyl hydroperoxide ⇌ thioredoxin disulfide + H2O + a primary alcohol in the intracellular. MNXR63926_i (EC 1.11.1.15), encoded by MetaCyc_GJIU_847_MONOMER or MetaCyc_GJIU_1243_MONOMER or MetaCyc_GJIU_3330_MONOMER or MetaCyc_GJIU_3331_MONOMER.
- H(+) + thioredoxin + trioxidosulfanidosulfate(1-) + O-acetyl-L-serine zwitterion ⇌ thioredoxin disulfide + acetate + L-cysteine zwitterion + HSO(3)(-) in the intracellular. O3-acetyl-L-serine:thiosulfate 2-amino-2-carboxyethyltransferase (reducing, L-cysteine-forming) (EC 2.5.1.47, 2.5.1.49, 4.2.99.8), encoded by PSHAa1918 or PSHAb0477.
- citrate ⇌ acetate + oxaloacetate in the intracellular. citrate oxaloacetate-lyase (forming acetate from the pro-S carboxymethyl group of citrate) (EC 4.1.3.6), encoded by PSHAa1653.
- H(+) + phenylmercury acetate ⇌ Hg(2+) + benzene + acetate in the intracellular. MNXR20754_i (EC 4.99.1.2), no gene assigned.
- 2 H(+) + acetate + L-selenocysteine zwitterion ⇌ H(+) + O-acetyl-L-serine zwitterion + hydrogen selenide in the intracellular. O3-Acetyl-L-serine acetate-lyase (adding hydrogen sulfide) (EC 2.5.1.47), encoded by MetaCyc_GJIU_1967_MONOMER.
- H(+) + NADPH + glutathioselenol(1-) ⇌ NADP(+) + glutathione + hydrogen selenide in the intracellular. MNXR62703_i, no gene assigned.
- 3 H(+) + selenous acid + AMP + glutathione disulfide(2-) ⇌ 2 H(+) + adenosine 5'-phosphoselenate + 2 glutathione in the intracellular. MNXR62674_i (EC 1.8.4.9), no gene assigned.
- glutathione + 4-hydroxynon-2-enal ⇌ 4-hydroxy-2-nonenal-glutathione conjugate in the intracellular. MNXR63158_i (EC 2.5.1.18), encoded by MetaCyc_GJIU_3176_MONOMER or MetaCyc_GJIU_3195_MONOMER or MetaCyc_GJIU_3092_MONOMER or MetaCyc_GJIU_3401_MONOMER or MetaCyc_GJIU_535_MONOMER or MetaCyc_GJIU_2249_MONOMER or MetaCyc_GJIU_2544_MONOMER.
- glutathione + RX ⇌ HX + a glutathione-toxin conjugate in the intracellular. MNXR20437_i (EC 2.5.1.18), encoded by MetaCyc_GJIU_3176_MONOMER or MetaCyc_GJIU_3195_MONOMER or MetaCyc_GJIU_3092_MONOMER or MetaCyc_GJIU_3401_MONOMER or MetaCyc_GJIU_535_MONOMER or MetaCyc_GJIU_2249_MONOMER or MetaCyc_GJIU_2544_MONOMER.
- H(+) + 2,4-dinitrophenyl-S-glutathione + Cl(-) ⇌ 1-chloro-2,4-dinitrobenzene + glutathione in the intracellular. MNXR61974_i (EC 2.5.1.18), encoded by MetaCyc_GJIU_3176_MONOMER or MetaCyc_GJIU_3195_MONOMER or MetaCyc_GJIU_3092_MONOMER or MetaCyc_GJIU_3401_MONOMER or MetaCyc_GJIU_535_MONOMER or MetaCyc_GJIU_2249_MONOMER or MetaCyc_GJIU_2544_MONOMER.
- 2 glutathione + an oxidized glutaredoxin ⇌ glutathione disulfide(2-) + a reduced glutaredoxin in the intracellular. MNXR20655_i (EC 1.8.4.-), no gene assigned.
- H2O + arsenite(1-) + an oxidized glutaredoxin ⇌ a reduced glutaredoxin + arsenate(2-) in the intracellular. MNXR24028_i (EC 1.20.4.1), encoded by MetaCyc_GJIU_1166_MONOMER.
- purine ribonucleoside + arsenate(2-) ⇌ ribose-1-arsenate + purine nucleobase in the intracellular. MNXR37677_i (EC 2.4.2.1), encoded by MetaCyc_GJIU_3156_MONOMER.
- a purine 2'-deoxyribonucleoside: + phosphate ⇌ purine nucleobase + 2-deoxy-alpha-D-ribose 1-phosphate(2-) in the intracellular. RXN-14029, encoded by MetaCyc_GJIU_3156_MONOMER.
- purine ribonucleoside + phosphate ⇌ alpha-D-ribose 1-phosphate(2-) + purine nucleobase in the intracellular. MNXR37237_i (EC 2.4.2.1), encoded by MetaCyc_GJIU_3156_MONOMER.
- H2O + S-(2-hydroxyacyl)glutathione ⇌ glutathione + 2-hydroxy carboxylate in the intracellular. S-(2-Hydroxyacyl)glutathione hydrolase (EC 3.1.2.6), encoded by MetaCyc_GJIU_1435_MONOMER or MetaCyc_GJIU_2019_MONOMER.
- H(+) + NADPH + selenodiglutathione(2-) ⇌ H(+) + NADP(+) + glutathione + glutathioselenol(1-) in the intracellular. MNXR62701_i, no gene assigned.
- H(+) + NADPH + acetoacetyl-CoA ⇌ (R)-3-hydroxybutanoyl-CoA(4-) + NADP(+) in the intracellular. MNXR63284_i (EC 1.1.1.36), encoded by MetaCyc_GJIU_917_MONOMER.
- H(+) + NADPH + precorrin-6A ⇌ NADP(+) + precorrin-6B in the intracellular. MNXR32099_i (EC 1.3.1.54), no gene assigned.
- H(+) + NADPH + S-formylglutathionate(1-) ⇌ S-(hydroxymethyl)glutathione(1-) + NADP(+) in the intracellular. S-(hydroxymethyl)glutathione:NADP+ oxidoreductase (EC 1.1.1.284), encoded by MetaCyc_GJIU_1420_MONOMER.
- H(+) + an enoylglutaryl-[acp] methyl ester + NADPH ⇌ a glutaryl-[acp] methyl ester + NADP(+) in the intracellular. MNXR21508_i (EC 1.3.1.10), no gene assigned.
- a 3-oxo-pimelyl-[acp] methyl ester + CO(2) + holo-[acyl-carrier protein] ⇌ a glutaryl-[acp] methyl ester + a malonyl-[acp] in the intracellular. MNXR37413_i (EC 2.3.1.41), encoded by MetaCyc_GJIU_3368_MONOMER or MetaCyc_GJIU_3471_MONOMER or MetaCyc_GJIU_1416_MONOMER or MetaCyc_GJIU_1842_MONOMER or MetaCyc_GJIU_2137_MONOMER.
- a 3-oxo-glutaryl-[acp] methyl ester + CoA + CO(2) ⇌ a malonyl-[acp] + malonyl-CoA methyl ester in the intracellular. MNXR62388_i (EC 2.3.1.180), no gene assigned.
- CO(2) + a 3-oxo-myristoyl-[acp] + holo-[acyl-carrier protein] ⇌ a dodecanoyl-[acp] + a malonyl-[acp] in the intracellular. MNXR37884_i (EC 2.3.1.41), encoded by MetaCyc_GJIU_3368_MONOMER or MetaCyc_GJIU_3471_MONOMER or MetaCyc_GJIU_905_MONOMER or MetaCyc_GJIU_1416_MONOMER or MetaCyc_GJIU_1428_MONOMER or MetaCyc_GJIU_1842_MONOMER or MetaCyc_GJIU_2137_MONOMER or MetaCyc_GJIU_2189_MONOMER.
- a palmitoyl-[acp] + a malonyl-[acp] ⇌ a 3-oxo-stearoyl-[acp] + CO(2) + holo-[acyl-carrier protein] in the intracellular. RXN3O-1803, encoded by MetaCyc_GJIU_3368_MONOMER or MetaCyc_GJIU_3471_MONOMER or MetaCyc_GJIU_905_MONOMER or MetaCyc_GJIU_1416_MONOMER or MetaCyc_GJIU_1428_MONOMER or MetaCyc_GJIU_1842_MONOMER or MetaCyc_GJIU_2137_MONOMER or MetaCyc_GJIU_2189_MONOMER.
- H(+) + a 3-oxo-stearoyl-[acp] + NADPH ⇌ a (R)-3-hydroxystearoyl-[acp] + NADP(+) in the intracellular. MNXR23932_i (EC 1.1.1.100), encoded by MetaCyc_GJIU_3470_MONOMER or MetaCyc_GJIU_888_MONOMER or MetaCyc_GJIU_892_MONOMER or MetaCyc_GJIU_903_MONOMER or MetaCyc_GJIU_905_MONOMER or MetaCyc_GJIU_917_MONOMER or MetaCyc_GJIU_1298_MONOMER or MetaCyc_GJIU_1428_MONOMER or MetaCyc_GJIU_1495_MONOMER or MetaCyc_GJIU_1844_MONOMER or MetaCyc_GJIU_1929_MONOMER or MetaCyc_GJIU_2189_MONOMER.
- a trans-octadec-2-enoyl-[acp] + H2O ⇌ a (R)-3-hydroxystearoyl-[acp] in the intracellular. MNXR23933_i (EC 4.2.1.59), no gene assigned.
- H(+) + an enoylpimelyl-[acp] methyl ester + NADPH ⇌ a pimelyl-[acp] methyl ester + NADP(+) in the intracellular. MNXR21512_i (EC 1.3.1.10), no gene assigned.
- H(+) + a pimelyl-[acp] + methanol ⇌ a pimelyl-[acp] methyl ester + H2O in the intracellular. MNXR21513_i (EC 3.1.1.85), no gene assigned.
- a quinone + NADPH ⇌ NADP(+) + semiquinone in the intracellular. NADPH2:quinone oxidoreductase (EC 1.6.5.5), encoded by MetaCyc_GJIU_1342_MONOMER.
- 2 H2O + 4 semiquinone ⇌ dioxygen + 4 benzenediol in the intracellular. MNXR62001_i (EC 1.10.3.2), encoded by MetaCyc_GJIU_3086_MONOMER.
- a 7,8-dihydroxy-long-chain acyl-[acp]: + dioxygen + a reduced flavodoxin ⇌ 7-oxoheptanoyl-[acyl-carrier-protein]: + an n-alkanal + 2 H2O + an oxidized flavodoxin in the intracellular. RXN-13991, no gene assigned.
- acyl-[acyl-carrier protein] + 2 a reduced flavodoxin + 3 dioxygen ⇌ a pimelyl-[acp] + an n-alkanal + 2 an oxidized flavodoxin + 3 H2O + H(+) in the intracellular. RXN-13834, no gene assigned.
- 7-oxoheptanoyl-[acyl-carrier-protein]: + an oxidized flavodoxin + H2O ⇌ a pimelyl-[acp] + a reduced flavodoxin + H(+) in the intracellular. RXN-13837, no gene assigned.
- H(+) + a pimelyl-[acp] + L-alanine zwitterion ⇌ 8-amino-7-oxononanoic acid zwitterion + CO(2) + holo-[acyl-carrier protein] in the intracellular. MNXR37414_i (EC 2.3.1.47), encoded by MetaCyc_GJIU_1641_MONOMER.
- H(+) + UDP-2,3-bis(3-hydroxytetradecanoyl)-D-glucosamine(2-) + holo-[acyl-carrier protein] ⇌ UDP-3-O-[(3R)-3-hydroxytetradecanoyl]-D-glucosamine(1-) + an (3R)-3-hydroxymyristoyl-[acp] in the intracellular. MNXR38093_i (EC 2.3.1.191), no gene assigned.
- H2O + a trans tetradec-2-enoyl-[acp] ⇌ an (3R)-3-hydroxymyristoyl-[acp] in the intracellular. MNXR23879_i (EC 4.2.1.59), encoded by MetaCyc_GJIU_2077_MONOMER or MetaCyc_GJIU_905_MONOMER or MetaCyc_GJIU_1428_MONOMER or MetaCyc_GJIU_2189_MONOMER.
- H(+) + NADPH + a 3-oxo-myristoyl-[acp] ⇌ NADP(+) + an (3R)-3-hydroxymyristoyl-[acp] in the intracellular. MNXR23878_i (EC 1.1.1.100), no gene assigned.
- UDP-N-acetyl-alpha-D-glucosamine(2-) + an (3R)-3-hydroxymyristoyl-[acp] ⇌ UDP-3-O-[(3R)-3-hydroxytetradecanoyl]-N-acetyl-alpha-D-glucosamine + holo-[acyl-carrier protein] in the intracellular. MNXR38095_i (EC 2.3.1.129), encoded by MetaCyc_GJIU_2076_MONOMER or MetaCyc_GJIU_2078_MONOMER.
- an octanoyl-[acp] + lipoylprotein ⇌ a [lipoyl-carrier protein] N6-octanoyl-L-lysine + holo-[acyl-carrier protein] in the intracellular. MNXR63989_i (EC 2.3.1.181), encoded by MetaCyc_GJIU_1027_MONOMER.
- 2 5'-deoxyadenosine + 2 L-methionine zwitterion + a [lipoyl-carrier protein] N6-lipoyl-L-lysine ⇌ 2 S-adenosyl-L-methionine + a [lipoyl-carrier protein] N6-octanoyl-L-lysine + 2 hydrogen sulfide in the intracellular. MNXR63990_i (EC 2.8.1.8), encoded by MetaCyc_GJIU_1026_MONOMER.
- ATP + octanoate + lipoylprotein ⇌ diphosphate(3-) + AMP + a [lipoyl-carrier protein] N6-octanoyl-L-lysine in the intracellular. MNXR63877_i, no gene assigned.
- H(+) + diphosphate(3-) + GTP ⇌ H(+) + guanosine 3'-diphosphate 5'-triphosphate + H2O in the intracellular. MNXR63945_i (EC 3.1.7.2), encoded by MetaCyc_GJIU_2845_MONOMER.
- ATP + messenger RNA ⇌ diphosphate(3-) + messenger RNA in the intracellular. MNXR62071_i (EC 2.7.7.19), encoded by MetaCyc_GJIU_615_MONOMER.
- messenger RNA ⇌ 2 a single-stranded RNA in the intracellular. MNXR61664_i (EC 3.1.26.-, 3.1.27.6), encoded by MetaCyc_GJIU_448_MONOMER.
- RNase III mRNA processing substrate ⇌ RNase III processing product mRNA + 2 a single-stranded RNA in the intracellular. MNXR19663_i (EC 3.1.26.3), encoded by MetaCyc_GJIU_2171_MONOMER or MetaCyc_GJIU_2574_MONOMER or MetaCyc_GJIU_2733_MONOMER or MetaCyc_GJIU_2846_MONOMER or MetaCyc_GJIU_3564_MONOMER or MetaCyc_GJIU_741_MONOMER.
- a tRNA precursor with a 5' extension ⇌ a single-stranded RNA + an uncharged tRNA in the intracellular. MNXR24308_i (EC 3.1.26.5), encoded by MetaCyc_GJIU_2171_MONOMER or MetaCyc_GJIU_2574_MONOMER or MetaCyc_GJIU_2733_MONOMER or MetaCyc_GJIU_2846_MONOMER or MetaCyc_GJIU_3074_MONOMER.
- a tRNA precursor with a 5' extension and a short 3' extension ⇌ a single-stranded RNA + a tRNA precursor with a short 3' extension in the intracellular. MNXR19665_i (EC 3.1.26.5), encoded by MetaCyc_GJIU_2171_MONOMER or MetaCyc_GJIU_2574_MONOMER or MetaCyc_GJIU_2733_MONOMER or MetaCyc_GJIU_2846_MONOMER or MetaCyc_GJIU_3074_MONOMER.
- RNase E degradation substrate mRNA ⇌ a single-stranded RNA in the intracellular. MNXR19661_i (EC 3.1.26.12), encoded by MetaCyc_GJIU_1852_MONOMER or MetaCyc_GJIU_2171_MONOMER or MetaCyc_GJIU_2574_MONOMER or MetaCyc_GJIU_2733_MONOMER or MetaCyc_GJIU_2846_MONOMER.
- RNase E mRNA processing substrate ⇌ RNase E processing product mRNA + a single-stranded RNA in the intracellular. MNXR24321_i (EC 3.1.26.12), encoded by MetaCyc_GJIU_1852_MONOMER or MetaCyc_GJIU_2171_MONOMER or MetaCyc_GJIU_2574_MONOMER or MetaCyc_GJIU_2733_MONOMER or MetaCyc_GJIU_2846_MONOMER.
- 5S rRNA + 2 a single-stranded RNA ⇌ 9S rRNA in the intracellular. MNXR24322_i (EC 3.1.26.12), encoded by MetaCyc_GJIU_1852_MONOMER or MetaCyc_GJIU_2171_MONOMER or MetaCyc_GJIU_2574_MONOMER or MetaCyc_GJIU_2733_MONOMER or MetaCyc_GJIU_2846_MONOMER.
- RNase G degradation substrate mRNA ⇌ 2 a single-stranded RNA in the intracellular. MNXR24323_i (EC 3.1.26.12), encoded by MetaCyc_GJIU_1852_MONOMER or MetaCyc_GJIU_2171_MONOMER or MetaCyc_GJIU_2574_MONOMER or MetaCyc_GJIU_2733_MONOMER or MetaCyc_GJIU_2846_MONOMER.
- ribonucleoside diphosphate + an uncharged tRNA ⇌ a tRNA precursor with a short 3' extension + phosphate in the intracellular. MNXR38000_i (EC 2.7.7.56), encoded by MetaCyc_GJIU_635_MONOMER or MetaCyc_GJIU_2841_MONOMER.
- a tRNA precursor with a short 3' extension ⇌ an uncharged tRNA + a nucleoside monophosphate in the intracellular. MNXR38002_i (EC 3.1.13.5), encoded by MetaCyc_GJIU_2171_MONOMER.
- H2O + a nucleoside monophosphate ⇌ ribonucleoside + phosphate in the intracellular. 5'-ribonucleotide phosphohydrolase (EC 3.1.3.31, 3.1.3.5), encoded by MetaCyc_GJIU_3409_MONOMER or MetaCyc_GJIU_2552_MONOMER.
- a tRNA precursor with a 5' extension and a long 3' trailer ⇌ a tRNA precursor with a 5' extension + a nucleoside monophosphate in the intracellular. MNXR37944_i (EC 3.1.13.1), encoded by MetaCyc_GJIU_2535_MONOMER.
- ribonucleoside diphosphate + a tRNA precursor with a 5' extension ⇌ a tRNA precursor with a 5' extension and a short 3' extension + phosphate in the intracellular. MNXR37999_i (EC 2.7.7.56), encoded by MetaCyc_GJIU_635_MONOMER or MetaCyc_GJIU_2841_MONOMER.
- a tRNA precursor with a 5' extension and a long 3' trailer ⇌ a tRNA precursor with a 5' extension and a short 3' extension + a nucleoside monophosphate in the intracellular. MNXR37998_i (EC 3.1.13.1), encoded by MetaCyc_GJIU_2171_MONOMER or MetaCyc_GJIU_2574_MONOMER or MetaCyc_GJIU_2733_MONOMER or MetaCyc_GJIU_2846_MONOMER or MetaCyc_GJIU_2535_MONOMER.
- a polycistronic tRNA precursor ⇌ a tRNA precursor with a 5' extension and a short 3' extension + a polycistronic tRNA precursor in the intracellular. MNXR24313_i (EC 3.1.26.12), encoded by MetaCyc_GJIU_1852_MONOMER or MetaCyc_GJIU_2171_MONOMER or MetaCyc_GJIU_2574_MONOMER or MetaCyc_GJIU_2733_MONOMER or MetaCyc_GJIU_2846_MONOMER.
- a tRNA precursor with a 5' extension and a short 3' extension ⇌ a tRNA precursor with a 5' extension + a nucleoside monophosphate in the intracellular. MNXR38001_i (EC 3.1.13.5), encoded by MetaCyc_GJIU_2171_MONOMER.
- a nucleoside monophosphate ⇌ mutated tRNA in the intracellular. MNXR38004_i (EC 3.1.13.1), encoded by MetaCyc_GJIU_2535_MONOMER.
- a nucleoside monophosphate ⇌ RNase II degradation substrate mRNA in the intracellular. MNXR36848_i (EC 3.1.13.1), encoded by MetaCyc_GJIU_2171_MONOMER or MetaCyc_GJIU_2574_MONOMER or MetaCyc_GJIU_2733_MONOMER or MetaCyc_GJIU_2846_MONOMER or MetaCyc_GJIU_2535_MONOMER.
- DNA ⇌ DNA + a nucleoside monophosphate in the intracellular. MNXR36846_i (EC 3.1.11.2), encoded by MetaCyc_GJIU_1373_MONOMER.
- H2O + single-stranded DNA ⇌ a single-stranded oligodeoxyribonucleotide + a nucleoside monophosphate in the intracellular. MNXR61637_i (EC 3.1.11.6), encoded by MetaCyc_GJIU_657_MONOMER or MetaCyc_GJIU_2418_MONOMER.
- H2O + DNA ⇌ DNA + a nucleoside monophosphate in the intracellular. MNXR61634_i (EC 3.1.11.1), encoded by MetaCyc_GJIU_1289_MONOMER.
- H2O + oligonucleotide ⇌ a nucleoside monophosphate in the intracellular. MNXR61639_i (EC 3.1.13.3), encoded by MetaCyc_GJIU_492_MONOMER.
- H2O + a RNA-DNA hybrid ⇌ DNA + a nucleoside monophosphate in the intracellular. MNXR61655_i (EC 3.1.26.4), encoded by MetaCyc_GJIU_448_MONOMER or MetaCyc_GJIU_2017_MONOMER or MetaCyc_GJIU_2068_MONOMER.
- H2O + a dinucleotide (nucleic acid) ⇌ 2 H(+) + 2 a nucleoside monophosphate in the intracellular. MNXR62054_i (EC 3.6.1.9), encoded by MetaCyc_GJIU_3183_MONOMER.
- DNA + 2,6-diamino-5-formamido-4-hydroxypyrimidine ⇌ a DNA containing ring-opened 7-methylguanine + H2O in the intracellular. MNXR36914_i (EC 3.2.2.23), encoded by MetaCyc_GJIU_452_MONOMER.
- ATP + DNA ⇌ ADP + a double stranded DNA with 5'-terminal phosphate + phosphate in the intracellular. MNXR36856_i (EC 3.1.21.3), encoded by MetaCyc_GJIU_2148_MONOMER.
- 2'-deoxyribonucleoside triphosphate + DNA ⇌ diphosphate(3-) + DNA in the intracellular. Deoxynucleoside triphosphate:DNA deoxynucleotidyltransferase (EC 2.7.7.31, 2.7.7.49, 2.7.7.7), encoded by MetaCyc_GJIU_1470_MONOMER or MetaCyc_GJIU_3596_MONOMER or MetaCyc_GJIU_2_MONOMER or MetaCyc_GJIU_601_MONOMER or MetaCyc_GJIU_1036_MONOMER or MetaCyc_GJIU_1748_MONOMER or MetaCyc_GJIU_1838_MONOMER or MetaCyc_GJIU_2016_MONOMER or MetaCyc_GJIU_2042_MONOMER or MetaCyc_GJIU_2067_MONOMER or MetaCyc_GJIU_2443_MONOMER or MetaCyc_GJIU_2479_MONOMER or MetaCyc_GJIU_2812_MONOMER or MetaCyc_GJIU_425_MONOMER.
- 2 H(+) + 2-Methyl-4-amino-5-hydroxymethylpyrimidine diphosphate + 2-(2-carboxy-4-methylthiazol-5-yl)ethyl phosphate ⇌ diphosphate(3-) + CO(2) + thiamine(1+) monophosphate(2-) in the intracellular. MNXR62640_i (EC 2.5.1.3), encoded by MetaCyc_GJIU_488_MONOMER.
- (S)-3-methyl-2-oxovalerate + an [apo BCAA dehydrogenase E2 protein] N6-lipoyl-L-lysine ⇌ [lipoamide acyltransferase] N6-S-[2-methylbutanoyl]dihydrolipoyl-L-lysine + CO(2) in the intracellular. MNXR20554_i (EC 1.2.4.4), encoded by MetaCyc_GJIU_1664_MONOMER or MetaCyc_GJIU_1665_MONOMER.
- 2-methylbutanoyl-CoA + an [apo BCAA dehydrogenase E2 protein] N6-dihydrolipoyl-L-lysine ⇌ [lipoamide acyltransferase] N6-S-[2-methylbutanoyl]dihydrolipoyl-L-lysine + CoA in the intracellular. MNXR37192_i (EC 2.3.1.168), encoded by MetaCyc_GJIU_1663_MONOMER.
- 2 H(+) + L-2-amino-3-oxobutanoate ⇌ ammonioacetone + CO(2) in the intracellular. R03758 (EC 1.1.1.103), no gene assigned.
- 2 H(+) + 2-Methyl-4-amino-5-hydroxymethylpyrimidine diphosphate + (R,Z)- 2-(2-carboxy-4-methylthiazol-5(2H)-ylidene)ethyl phosphate ⇌ diphosphate(3-) + CO(2) + thiamine(1+) monophosphate(2-) in the intracellular. MNXR62641_i (EC 2.5.1.3), encoded by MetaCyc_GJIU_488_MONOMER.
- 2 H(+) + urea-1-carboxylate + ADP + phosphate ⇌ urea + CO(2) + H2O + ATP in the intracellular. MNXR11510_i (EC 6.3.4.6), encoded by MetaCyc_GJIU_1484_MONOMER.
- H(+) + pyruvate + a [pyruvate dehydrogenase E2 protein] N6-lipoyl-L-lysine ⇌ CO(2) + a [pyruvate dehydrogenase E2 protein] N6-S-acetyldihydrolipoyl-L-lysine in the intracellular. MNXR24112_i (EC 1.2.4.1), encoded by MetaCyc_GJIU_396_MONOMER.
- Thiamine diphosphate + a [pyruvate dehydrogenase E2 protein] N6-S-acetyldihydrolipoyl-L-lysine ⇌ a [pyruvate dehydrogenase E2 protein] N6-lipoyl-L-lysine + 2-Hydroxyethyl-ThPP in the intracellular. MNXR62612_i, encoded by MetaCyc_GJIU_396_MONOMER.
- pyruvate + 2-Hydroxyethyl-ThPP ⇌ H(+) + 2-acetyllactate + Thiamine diphosphate in the intracellular. 2-Acetolactate pyruvate-lyase (carboxylating) (EC 2.2.1.6), encoded by PSHAa2770 or PSHAa2771 or PSHAb0463 or PSHAb0464.
- H(+) + AMP + Thiamine diphosphate ⇌ ATP + thiamine(1+) in the intracellular. MNXR57101_i (EC 2.7.6.2), no gene assigned.
- H2O + thiamine(1+) monophosphate(2-) ⇌ thiamine(1+) + phosphate in the intracellular. MNXR5047_i (EC 3.1.3.2), encoded by MetaCyc_GJIU_697_MONOMER.
- H(+) + thiamine(1+) monophosphate(2-) + ADP ⇌ ATP + thiamine(1+) in the intracellular. MNXR5103_i (EC 2.7.1.89), no gene assigned.
- H(+) + formate ⇌ CO(2) + H2 in the intracellular. R09094, no gene assigned.
- H(+) + a dodecanoyl-[acp] + malonyl-CoA ⇌ CoA + CO(2) + a 3-oxo-myristoyl-[acp] in the intracellular. MNXR63796_i (EC 2.3.1.41), encoded by MetaCyc_GJIU_3368_MONOMER or MetaCyc_GJIU_3471_MONOMER or MetaCyc_GJIU_905_MONOMER or MetaCyc_GJIU_1416_MONOMER or MetaCyc_GJIU_1428_MONOMER or MetaCyc_GJIU_1842_MONOMER or MetaCyc_GJIU_2137_MONOMER or MetaCyc_GJIU_2189_MONOMER.
- H(+) + a butyryl-[acp] + malonyl-CoA ⇌ CoA + CO(2) + a 3-oxo-hexanoyl-[acp] in the intracellular. MNXR63792_i (EC 2.3.1.41), encoded by MetaCyc_GJIU_3368_MONOMER or MetaCyc_GJIU_3471_MONOMER or MetaCyc_GJIU_905_MONOMER or MetaCyc_GJIU_1416_MONOMER or MetaCyc_GJIU_1428_MONOMER or MetaCyc_GJIU_1842_MONOMER or MetaCyc_GJIU_2137_MONOMER or MetaCyc_GJIU_2189_MONOMER.
- H(+) + NADPH + a 3-oxo-hexanoyl-[acp] ⇌ an (R)-3-hydroxyhexanoyl-[acp] + NADP(+) in the intracellular. MNXR23864_i (EC 1.1.1.100), encoded by MetaCyc_GJIU_3470_MONOMER or MetaCyc_GJIU_888_MONOMER or MetaCyc_GJIU_892_MONOMER or MetaCyc_GJIU_903_MONOMER or MetaCyc_GJIU_905_MONOMER or MetaCyc_GJIU_917_MONOMER or MetaCyc_GJIU_1298_MONOMER or MetaCyc_GJIU_1428_MONOMER or MetaCyc_GJIU_1495_MONOMER or MetaCyc_GJIU_1844_MONOMER or MetaCyc_GJIU_1929_MONOMER or MetaCyc_GJIU_2189_MONOMER.
- H2O + a trans hex-2-enoyl-[acp] ⇌ an (R)-3-hydroxyhexanoyl-[acp] in the intracellular. MNXR23865_i (EC 4.2.1.59), no gene assigned.
- glycolaldehyde + H(+) + NADPH ⇌ ethylene glycol + NADP(+) in the intracellular. RXN-14023, encoded by MetaCyc_GJIU_3428_MONOMER or MetaCyc_GJIU_2196_MONOMER.
- H(+) + H(+) + apo-4'-lycopenoate + NADPH ⇌ apo-4'-lycopenal + H2O + NADP(+) in the intracellular. MNXR62516_i (EC 1.2.1.-), encoded by MetaCyc_GJIU_3428_MONOMER or MetaCyc_GJIU_2196_MONOMER.